One subsystem of Path2Models BMID000000142785, a genome-scale metabolic model of Enterococcus faecium DO: 7 reactions and 15 genes.
The model assigns no subsystems; reactions are grouped by the KEGG pathway of their KEGG reaction, so a group may be only a fragment of its pathway. Arrows are two-way because the pipeline did not curate directions.

1. 6-phospho-D-gluconate:NADP+ 2-oxidoreductase (decarboxylating), EC 1.1.1.-, 1.1.1.44
   CO(2) + D-ribulose 5-phosphate(2-) + NADPH <=> 6-phosphonatooxy-D-gluconate + NADP(+)  (intracellular)
   Genes: HMPREF0351_11006 or HMPREF0351_11513 or MetaCyc_GAK_2552_MONOMER or MetaCyc_GAK_740_MONOMER

2. D-glucose-6-phosphate:NADP+ 1-oxidoreductase, EC 1.1.1.49
   H(+) + 6-O-phosphono-D-glucono-1,5-lactone + NADPH <=> NADP(+) + beta-D-glucose 6-phosphate(2-)  (intracellular)
   Genes: HMPREF0351_10803 or MetaCyc_GAK_429_MONOMER

3. glutathione:NADP+ oxidoreductase, EC 1.6.4.2, 1.8.1.7
   H(+) + glutathione disulfide(2-) + NADPH <=> NADP(+) + 2 glutathione  (intracellular)
   Genes: HMPREF0351_11164 or HMPREF0351_12682 or MetaCyc_GAK_791_MONOMER or MetaCyc_GAK_2775_MONOMER

4. glutathione:hydrogen-peroxide oxidoreductase, EC 1.11.1.9
   hydrogen peroxide + 2 glutathione <=> glutathione disulfide(2-) + 2 H2O  (intracellular)
   Genes: HMPREF0351_10469 or MetaCyc_GAK_537_MONOMER

5. glutathione:lipid-hydroperoxide oxidoreductase, EC 1.11.1.12
   lipid + glutathione disulfide(2-) + 2 H2O <=> alkyl hydroperoxide + 2 glutathione  (intracellular)
   Genes: MetaCyc_GAK_537_MONOMER

6. gamma-L-glutamyl-L-cysteine:glycine ligase (ADP-forming), EC 6.3.2.3
   H(+) + glutathione + ADP + phosphate <=> glycine + ATP + L-gamma-glutamyl-L-cysteinate(1-)  (intracellular)
   Genes: MetaCyc_GAK_1557_MONOMER or MetaCyc_GAK_2095_MONOMER

7. L-glutamate:L-cysteine gamma-ligase (ADP-forming), EC 6.3.2.2
   H(+) + L-gamma-glutamyl-L-cysteinate(1-) + ADP + phosphate <=> ATP + L-cysteine zwitterion + L-glutamate  (intracellular)
   Genes: HMPREF0351_10105 or MetaCyc_GAK_1557_MONOMER

Subsystem: Glutathione metabolism